Pathway: Metabolic pathways - Burkholderia humptydooensis 2002721687 (part 4 of 10)
KEGG pathway bul01100
Organism: Burkholderia humptydooensis 2002721687 (Prokaryotes > Bacteria > Betaproteobacteria > Burkholderia)
Derived from the reference map by orthology, which does not show that the pathway is active here.

[Arginine succinyltransferase pathway, arginine => glutamate (module M00879, complete in this genome)]
(2) N2-Succinyl-L-arginine <=> N2-Succinyl-L-ornithine. N2-Succinyl-L-arginine + 2 H2O <=> N2-Succinyl-L-ornithine + CO2 + 2 Ammonia (R04189, EC 3.5.3.23). Catalysed by succinylarginine dihydrolase: astB (BW21_1397).
(3) N2-Succinyl-L-ornithine <=> N-Succinyl-L-glutamate 5-semialdehyde. N2-Succinyl-L-ornithine + 2-Oxoglutarate <=> N-Succinyl-L-glutamate 5-semialdehyde + L-Glutamate (R04217, EC 2.6.1.81). Catalysed by succinylornithine aminotransferase: astC (BW21_1393).
(4) N-Succinyl-L-glutamate 5-semialdehyde <=> N-Succinyl-L-glutamate. N-Succinyl-L-glutamate 5-semialdehyde + NAD+ + H2O <=> N-Succinyl-L-glutamate + NADH + H+ (R05049, EC 1.2.1.71). Catalysed by succinylglutamic semialdehyde dehydrogenase: astD (BW21_1396).
(5) N-Succinyl-L-glutamate <=> L-Glutamate. N-Succinyl-L-glutamate + H2O <=> L-Glutamate + Succinate (R00411, EC 3.5.1.96). Catalysed by succinylglutamate desuccinylase: astE (BW21_1398).

[Molybdenum cofactor biosynthesis, GTP => molybdenum cofactor (module M00880, complete in this genome)]
(1) GTP <=> (8S)-3',8-Cyclo-7,8-dihydroguanosine 5'-triphosphate. GTP + S-Adenosyl-L-methionine + Reduced acceptor <=> (8S)-3',8-Cyclo-7,8-dihydroguanosine 5'-triphosphate + 5'-Deoxyadenosine + L-Methionine + Acceptor (R09394, EC 4.1.99.22). Catalysed by GTP 3',8-cyclase: moaA (BW21_1324).
(2) (8S)-3',8-Cyclo-7,8-dihydroguanosine 5'-triphosphate <=> Precursor Z. (8S)-3',8-Cyclo-7,8-dihydroguanosine 5'-triphosphate + H2O <=> Precursor Z + Diphosphate (R11372, EC 4.6.1.17). Catalysed by cyclic pyranopterin monophosphate synthase: moaC (BW21_3176).
(3) Precursor Z <=> Molybdopterin. Precursor Z + 2 Thiocarboxy-[sulfur-carrier protein] <=> Molybdopterin + 2 Sulfur-carrier protein (R09395, EC 2.8.1.12). Catalysed by molybdopterin synthase catalytic subunit: BW21_1779.
(4) Molybdopterin <=> Adenylated molybdopterin. ATP + Molybdopterin <=> Diphosphate + Adenylated molybdopterin (R09726, EC 2.7.7.75). Catalysed by molybdopterin adenylyltransferase: BW21_1290.
(5) Adenylated molybdopterin <=> Molybdoenzyme molybdenum cofactor. Adenylated molybdopterin + Molybdate <=> Molybdoenzyme molybdenum cofactor + AMP + H2O (R09735, EC 2.10.1.1). Catalysed by molybdopterin molybdotransferase: BW21_1322, BW21_1777.

[Adenine ribonucleotide biosynthesis, IMP => ADP,ATP (module M00049, complete in this genome)]
(1) IMP <=> N6-(1,2-Dicarboxyethyl)-AMP. GTP + IMP + L-Aspartate <=> GDP + Orthophosphate + N6-(1,2-Dicarboxyethyl)-AMP (R01135, EC 6.3.4.4). Catalysed by adenylosuccinate synthase: purA (BW21_1830).
(2) N6-(1,2-Dicarboxyethyl)-AMP <=> AMP. N6-(1,2-Dicarboxyethyl)-AMP <=> Fumarate + AMP (R01083, EC 4.3.2.2). Catalysed by adenylosuccinate lyase: purB.
(3) AMP <=> ADP. ATP + AMP <=> 2 ADP (R00127, EC 2.7.4.3). Catalysed by adenylate kinase: adk (BW21_3087).
(4) ADP <=> ATP. ATP + NDP <=> ADP + Nucleoside triphosphate (R00331, EC 2.7.4.6). Catalysed by nucleoside-diphosphate kinase: BW21_1816.

[CMP-KDO biosynthesis, ribulose-5P => CMP-KDO (module M00063, complete in this genome)]
(1) D-Ribulose 5-phosphate <=> D-Arabinose 5-phosphate. D-Arabinose 5-phosphate <=> D-Ribulose 5-phosphate (R01530, EC 5.3.1.13). Catalysed by arabinose-5-phosphate isomerase: BW21_3358, BW21_929.
(2) D-Arabinose 5-phosphate <=> 3-Deoxy-D-manno-octulosonate 8-phosphate. 3-Deoxy-D-manno-octulosonate 8-phosphate + Orthophosphate <=> Phosphoenolpyruvate + D-Arabinose 5-phosphate + H2O (R03254, EC 2.5.1.55). Catalysed by 2-dehydro-3-deoxyphosphooctonate aldolase (KDO 8-P synthase): kdsA (BW21_1512), kdsA (BW21_927).
(3) 3-Deoxy-D-manno-octulosonate 8-phosphate <=> 3-Deoxy-D-manno-octulosonate. 3-Deoxy-D-manno-octulosonate 8-phosphate + H2O <=> 3-Deoxy-D-manno-octulosonate + Orthophosphate (R03350, EC 3.1.3.45). Catalysed by 3-deoxy-D-manno-octulosonate 8-phosphate phosphatase (KDO 8-P phosphatase): BW21_3359, BW21_928.
(4) 3-Deoxy-D-manno-octulosonate <=> CMP-3-deoxy-D-manno-octulosonate. CTP + 3-Deoxy-D-manno-octulosonate <=> Diphosphate + CMP-3-deoxy-D-manno-octulosonate (R03351, EC 2.7.7.38). Catalysed by 3-deoxy-manno-octulosonate cytidylyltransferase (CMP-KDO synthetase): kdsB (BW21_3086).

[Entner-Doudoroff pathway, glucose-6P => glyceraldehyde-3P + pyruvate (module M00008, complete in this genome)]
(1) beta-D-Glucose 6-phosphate <=> D-Glucono-1,5-lactone 6-phosphate. Reaction R02736 (zwf), as in step 1 of module M00004.
(2) D-Glucono-1,5-lactone 6-phosphate <=> 6-Phospho-D-gluconate. Reaction R02035 (pgl, BW21_2660, BW21_2855), as in step 2 of module M00004.
(3) 6-Phospho-D-gluconate <=> 2-Dehydro-3-deoxy-6-phospho-D-gluconate. 6-Phospho-D-gluconate <=> 2-Dehydro-3-deoxy-6-phospho-D-gluconate + H2O (R02036, EC 4.2.1.12). Catalysed by phosphogluconate dehydratase: edd (BW21_773).
(4) 2-Dehydro-3-deoxy-6-phospho-D-gluconate <=> D-Glyceraldehyde 3-phosphate + Pyruvate (R05605, EC 4.1.2.14). Catalysed by 2-dehydro-3-deoxyphosphogluconate aldolase / (4S)-4-hydroxy-2-oxoglutarate aldolase: eda (BW21_774).

[Assimilatory sulfate reduction, sulfate => H2S (module M00176, complete in this genome)]
(1) Sulfate <=> Adenylyl sulfate. ATP + Sulfate <=> Diphosphate + Adenylyl sulfate (R00529, EC 2.7.7.4). Catalysed by sulfate adenylyltransferase subunit 1: cysN (BW21_3004); sulfate adenylyltransferase subunit 2: cysD (BW21_3005).
(2) Adenylyl sulfate <=> 3'-Phosphoadenylyl sulfate. ATP + Adenylyl sulfate <=> ADP + 3'-Phosphoadenylyl sulfate (R00509, EC 2.7.1.25). Catalysed by adenylylsulfate kinase: cysC (BW21_1434).
(3) 3'-Phosphoadenylyl sulfate <=> Sulfite. Thioredoxin + 3'-Phosphoadenylyl sulfate <=> Thioredoxin disulfide + Sulfite + Adenosine 3',5'-bisphosphate (R02021, EC 1.8.4.8). Catalysed by phosphoadenosine phosphosulfate reductase: BW21_3006.
(4) Sulfite <=> Hydrogen sulfide. Hydrogen sulfide + 3 NADP+ + 3 H2O <=> Sulfite + 3 NADPH + 3 H+ (R00858, EC 1.8.1.2). Catalysed by sulfite reductase (NADPH) flavoprotein alpha-component: BW21_5735; sulfite reductase (NADPH) hemoprotein beta-component: BW21_3008.

[Glycine cleavage system (module M00621, complete in this genome)]
(1) Glycine + Lipoylprotein <=> [Protein]-S8-aminomethyldihydrolipoyllysine + CO2 (R03425, EC 1.4.4.2). Catalysed by glycine cleavage system P protein (glycine dehydrogenase): gcvP (BW21_274).
(2) [Protein]-S8-aminomethyldihydrolipoyllysine + Tetrahydrofolate <=> Dihydrolipoylprotein + 5,10-Methylenetetrahydrofolate + Ammonia (R04125, EC 2.1.2.10). Catalysed by glycine cleavage system T protein (aminomethyltransferase): gcvT (BW21_276).
(3) Dihydrolipoylprotein <=> Lipoylprotein. Dihydrolipoylprotein + NAD+ <=> Lipoylprotein + NADH + H+ (R03815, EC 1.8.1.4). Catalysed by dihydrolipoyl dehydrogenase: lpdA.
(4) From the substrate of step 2: Glycine + Tetrahydrofolate <=> Ammonia + 5,10-Methylenetetrahydrofolate. Glycine + Tetrahydrofolate + NAD+ <=> 5,10-Methylenetetrahydrofolate + Ammonia + CO2 + NADH + H+ (R01221, EC 1.4.1.27). Catalysed by glycine cleavage system P protein (glycine dehydrogenase): gcvP; dihydrolipoyl dehydrogenase: lpdA; glycine cleavage system T protein (aminomethyltransferase): gcvT; glycine cleavage system H protein: gcvH (BW21_275).

[Catechol ortho-cleavage, catechol => 3-oxoadipate (module M00568, complete in this genome)]
(1) Catechol <=> cis,cis-Muconate. Catechol + Oxygen <=> cis,cis-Muconate (R00817, EC 1.13.11.1). Catalysed by catechol 1,2-dioxygenase: catA (BW21_4634).
(2) cis,cis-Muconate <=> (S)-5-Oxo-2,5-dihydrofuran-2-acetate (R06989, EC 5.5.1.1). Catalysed by muconate cycloisomerase: BW21_4635.
(3) (S)-5-Oxo-2,5-dihydrofuran-2-acetate <=> 2-Oxo-2,3-dihydrofuran-5-acetate (R06990, EC 5.3.3.4). Catalysed by muconolactone D-isomerase: catC (BW21_4632).
(4) 2-Oxo-2,3-dihydrofuran-5-acetate <=> 3-Oxoadipate. 2-Oxo-2,3-dihydrofuran-5-acetate + H2O <=> 3-Oxoadipate (R02991, EC 3.1.1.24). Catalysed by 3-oxoadipate enol-lactonase: pcaD (BW21_4235).

[Leucine biosynthesis, 2-oxoisovalerate => 2-oxoisocaproate (module M00432, complete in this genome)]
(1) 3-Methyl-2-oxobutanoic acid + Acetyl-CoA <=> alpha-Isopropylmalate. alpha-Isopropylmalate + CoA <=> Acetyl-CoA + 3-Methyl-2-oxobutanoic acid + H2O (R01213, EC 2.3.3.13). Catalysed by 2-isopropylmalate synthase: leuA (BW21_2775), leuA (BW21_3389).
(2) alpha-Isopropylmalate => (2R,3S)-3-Isopropylmalate. alpha-Isopropylmalate <=> 2-Isopropylmaleate + H2O (R03968, EC 4.2.1.33). Catalysed by 3-isopropylmalate/(R)-2-methylmalate dehydratase large subunit: leuC (BW21_3760); 3-isopropylmalate/(R)-2-methylmalate dehydratase small subunit: leuD (BW21_3758). Then: (2R,3S)-3-Isopropylmalate <=> 2-Isopropylmaleate + H2O (R04001, EC 4.2.1.33). Catalysed by 3-isopropylmalate/(R)-2-methylmalate dehydratase large subunit: leuC; 3-isopropylmalate/(R)-2-methylmalate dehydratase small subunit: leuD.
(3) (2R,3S)-3-Isopropylmalate <=> 4-Methyl-2-oxopentanoate. (2R,3S)-3-Isopropylmalate + NAD+ <=> (2S)-2-Isopropyl-3-oxosuccinate + NADH + H+ (R04426, EC 1.1.1.85). Catalysed by 3-isopropylmalate dehydrogenase: leuB (BW21_3757). Then: 4-Methyl-2-oxopentanoate + CO2 <=> (2S)-2-Isopropyl-3-oxosuccinate (R01652). Non-enzymatic.

[Fatty acid biosynthesis, initiation (module M00082, complete in this genome)]
(1) Acetyl-CoA <=> Malonyl-CoA. ATP + Acetyl-CoA + HCO3- <=> ADP + Orthophosphate + Malonyl-CoA (R00742, EC 6.4.1.2). Catalysed by acetyl-CoA carboxylase, biotin carboxylase subunit: accC (BW21_720); acetyl-CoA carboxylase carboxyl transferase subunit alpha: accA (BW21_1542), accA (BW21_5241); acetyl-CoA carboxylase carboxyl transferase subunit beta: accD (BW21_3748); acetyl-CoA carboxylase biotin carboxyl carrier protein: accB (BW21_721).
(2) Malonyl-CoA <=> Malonyl-[acyl-carrier protein]. Malonyl-CoA + Acyl-carrier protein <=> CoA + Malonyl-[acyl-carrier protein] (R01626, EC 2.3.1.39). Catalysed by [acyl-carrier-protein] S-malonyltransferase: fabD (BW21_1336), BW21_2511.
(3) From the substrate of step 1: Acetyl-CoA <=> Acetyl-[acyl-carrier protein]. Reaction R01624. No gene is listed for this step.
(4) Acetyl-[acyl-carrier protein] + Malonyl-[acyl-carrier protein] <=> Acetoacetyl-[acp]. Reaction R04355 (fabF), as in step 1 of module M00083.
- Alternative to steps 3-4: Acetyl-CoA + Malonyl-[acyl-carrier protein] <=> Acetoacetyl-[acp]. Acetyl-CoA + Malonyl-[acyl-carrier protein] <=> Acetoacetyl-[acp] + CoA + CO2 (R10707, EC 2.3.1.180). Catalysed by 3-oxoacyl-[acyl-carrier-protein] synthase III: fabH (BW21_1335), pqsD (BW21_3835).

[dTDP-L-Rha biosynthesis, Glc-1P => dTDP-L-Rha (module M00793, complete in this genome)]
(1) D-Glucose 1-phosphate <=> dTDP-glucose. dTTP + D-Glucose 1-phosphate <=> Diphosphate + dTDP-glucose (R02328, EC 2.7.7.24). Catalysed by glucose-1-phosphate thymidylyltransferase: rfbA (BW21_1011).
(2) dTDP-glucose <=> dTDP-4-oxo-6-deoxy-D-glucose. dTDP-glucose <=> dTDP-4-oxo-6-deoxy-D-glucose + H2O (R06513, EC 4.2.1.46). Catalysed by dTDP-glucose 4,6-dehydratase: rfbB (BW21_1010).
(3) dTDP-4-oxo-6-deoxy-D-glucose <=> dTDP-4-dehydro-beta-L-rhamnose (R06514, EC 5.1.3.13). Catalysed by dTDP-4-dehydrorhamnose 3,5-epimerase: rfbC (BW21_1012).
(4) dTDP-4-dehydro-beta-L-rhamnose <=> dTDP-L-rhamnose. dTDP-L-rhamnose + NADP+ <=> dTDP-4-dehydro-beta-L-rhamnose + NADPH + H+ (R02777, EC 1.1.1.133). Catalysed by dTDP-4-dehydrorhamnose reductase: rfbD (BW21_1013).

[Lipoic acid biosynthesis, plants and bacteria, octanoyl-ACP => dihydrolipoyl-E2/H (module M00881, complete in this genome)]
(1) Octanoyl-[acp] <=> [Lipoyl-carrier protein E2]-N6-octanoyl-L-lysine. Octanoyl-[acp] + Lipoyl-carrier protein E2 <=> [Lipoyl-carrier protein E2]-N6-octanoyl-L-lysine + Acyl-carrier protein (R12427, EC 2.3.1.181). Catalysed by lipoyl(octanoyl) transferase: lipB (BW21_3471).
(2) [Lipoyl-carrier protein E2]-N6-octanoyl-L-lysine <=> Enzyme N6-(dihydrolipoyl)lysine. [Lipoyl-carrier protein E2]-N6-octanoyl-L-lysine + [Fe-S] cluster scaffold protein carrying a [4Fe-4S]2+ cluster + 2 S-Adenosyl-L-methionine + 2 Reduced [2Fe-2S] ferredoxin + 8 H+ <=> Enzyme N6-(dihydrolipoyl)lysine + [Fe-S] cluster scaffold protein + 2 Hydrogen sulfide + 4 Fe2+ + 2 L-Methionine + 2 5'-Deoxyadenosine + 2 Oxidized [2Fe-2S] ferredoxin (R12423, EC 2.8.1.8). Catalysed by lipoyl synthase: lipA (BW21_3470).
(3) From the substrate of step 1: Octanoyl-[acp] <=> [Glycine cleavage system H]-N6-octanoyl-L-lysine. Octanoyl-[acp] + Glycine cleavage system H <=> [Glycine cleavage system H]-N6-octanoyl-L-lysine + Acyl-carrier protein (R12428, EC 2.3.1.181). Catalysed by lipoyl(octanoyl) transferase: lipB.
(4) [Glycine cleavage system H]-N6-octanoyl-L-lysine <=> Dihydrolipoylprotein. [Glycine cleavage system H]-N6-octanoyl-L-lysine + [Fe-S] cluster scaffold protein carrying a [4Fe-4S]2+ cluster + 2 S-Adenosyl-L-methionine + 2 Reduced [2Fe-2S] ferredoxin + 8 H+ <=> Dihydrolipoylprotein + [Fe-S] cluster scaffold protein + 2 Hydrogen sulfide + 4 Fe2+ + 2 L-Methionine + 2 5'-Deoxyadenosine + 2 Oxidized [2Fe-2S] ferredoxin (R12424, EC 2.8.1.8). Catalysed by lipoyl synthase: lipA.

[Hydroxyproline degradation, trans-4-hydroxy-L-proline => 2-oxoglutarate (module M00948, complete in this genome)]
(1) Hydroxyproline <=> cis-4-Hydroxy-D-proline (R03296, EC 5.1.1.8). Catalysed by 4-hydroxyproline epimerase: BW21_3932.
(2) cis-4-Hydroxy-D-proline <=> 1-Pyrroline-4-hydroxy-2-carboxylate. cis-4-Hydroxy-D-proline + Acceptor <=> 1-Pyrroline-4-hydroxy-2-carboxylate + Reduced acceptor (R11428, EC 1.5.99.-). Catalysed by D-hydroxyproline dehydrogenase subunit beta: BW21_3931; D-hydroxyproline dehydrogenase subunit alpha: BW21_3929; D-hydroxyproline dehydrogenase subunit gamma: BW21_3930, BW21_6336.
(3) 1-Pyrroline-4-hydroxy-2-carboxylate <=> 2,5-Dioxopentanoate. 1-Pyrroline-4-hydroxy-2-carboxylate + H2O <=> 2,5-Dioxopentanoate + Ammonia (R02280, EC 3.5.4.22). Catalysed by 1-pyrroline-4-hydroxy-2-carboxylate deaminase: BW21_3933.
(4) 2,5-Dioxopentanoate <=> 2-Oxoglutarate. 2,5-Dioxopentanoate + NADP+ + H2O <=> 2-Oxoglutarate + NADPH + H+ (R00264, EC 1.2.1.26, 1.2.1.3). Catalysed by aldehyde dehydrogenase (NAD+): BW21_1874, BW21_2950; 2,5-dioxopentanoate dehydrogenase: BW21_20, BW21_3935, BW21_4247, BW21_5277.

[Guanine ribonucleotide degradation, GMP => Urate (module M00959, complete in this genome)]
(1) GMP <=> Guanosine. GMP + H2O <=> Guanosine + Orthophosphate (R01227, EC 3.1.3.5). Catalysed by 5'/3'-nucleotidase: surE.
(2) Guanosine <=> Guanine. Guanosine + Orthophosphate <=> Guanine + alpha-D-Ribose 1-phosphate (R02147, EC 2.4.2.1). Catalysed by purine-nucleoside/S-methyl-5'-thioadenosine phosphorylase / adenosine deaminase: BW21_1840.
(3) Guanine <=> Xanthine. Guanine + H2O <=> Xanthine + Ammonia (R01676, EC 3.5.4.3). Catalysed by guanine deaminase: guaD (BW21_1163).
(4) Xanthine <=> Urate. Reaction R02103 (xdhA, xdhB), as in step 1 of module M00546.

[Thiamine salvage pathway, HMP/HET => TMP (module M00899, complete in this genome)]
(1) 5-(2-Hydroxyethyl)-4-methylthiazole <=> 4-Methyl-5-(2-phosphooxyethyl)thiazole. ATP + 5-(2-Hydroxyethyl)-4-methylthiazole <=> ADP + 4-Methyl-5-(2-phosphooxyethyl)thiazole (R04448, EC 2.7.1.50). Catalysed by hydroxyethylthiazole kinase: BW21_5649.
(2) New starting compound: 4-Amino-5-hydroxymethyl-2-methylpyrimidine <=> 4-Amino-2-methyl-5-(phosphooxymethyl)pyrimidine. ATP + 4-Amino-5-hydroxymethyl-2-methylpyrimidine <=> ADP + 4-Amino-2-methyl-5-(phosphooxymethyl)pyrimidine (R03471, EC 2.7.1.49). Catalysed by hydroxymethylpyrimidine/phosphomethylpyrimidine kinase: BW21_1000, thiD (BW21_1587), thiD (BW21_5616).
(3) 4-Amino-2-methyl-5-(phosphooxymethyl)pyrimidine <=> 4-Amino-5-hydroxymethyl-2-methylpyrimidine diphosphate. ATP + 4-Amino-2-methyl-5-(phosphooxymethyl)pyrimidine <=> ADP + 4-Amino-5-hydroxymethyl-2-methylpyrimidine diphosphate (R04509, EC 2.7.4.7). Catalysed by hydroxymethylpyrimidine/phosphomethylpyrimidine kinase: BW21_1000, thiD.
(4) 4-Amino-5-hydroxymethyl-2-methylpyrimidine diphosphate + 4-Methyl-5-(2-phosphooxyethyl)thiazole <=> Thiamin monophosphate. 4-Amino-5-hydroxymethyl-2-methylpyrimidine diphosphate + 4-Methyl-5-(2-phosphooxyethyl)thiazole <=> Diphosphate + Thiamin monophosphate (R03223, EC 2.5.1.3). Catalysed by thiamine-phosphate pyrophosphorylase: BW21_496.

[UDP-MurNAc biosynthesis, anhMurNAc => UDP-MurNAc (module M00996, complete in this genome)]
(1) 1,6-Anhydro-N-acetyl-beta-muramate <=> N-Acetylmuramic acid 6-phosphate. ATP + 1,6-Anhydro-N-acetyl-beta-muramate + H2O <=> ADP + N-Acetylmuramic acid 6-phosphate (R12755, EC 2.7.1.170). Catalysed by anhydro-N-acetylmuramic acid kinase: BW21_796.
(2) N-Acetylmuramic acid 6-phosphate <=> N-Acetylmuramate. N-Acetylmuramic acid 6-phosphate + H2O <=> N-Acetylmuramate + Orthophosphate (R11785, EC 3.1.3.105). Catalysed by N-acetyl-D-muramate 6-phosphate phosphatase: gph (BW21_1230).
(3) N-Acetylmuramate <=> N-Acetylmuramic acid alpha-1-phosphate. N-Acetylmuramate + ATP <=> N-Acetylmuramic acid alpha-1-phosphate + ADP (R11024, EC 2.7.1.221). Catalysed by N-acetylmuramate 1-kinase: BW21_3280.
(4) N-Acetylmuramic acid alpha-1-phosphate <=> UDP-N-acetylmuramate. N-Acetylmuramic acid alpha-1-phosphate + UTP <=> UDP-N-acetylmuramate + Diphosphate (R11025, EC 2.7.7.99). Catalysed by N-acetyl-alpha-D-muramate 1-phosphate uridylyltransferase: BW21_3281.

[Serine biosynthesis, glycerate-3P => serine (module M00020, complete in this genome)]
(1) 3-Phospho-D-glycerate <=> 3-Phosphonooxypyruvate. 3-Phospho-D-glycerate + NAD+ <=> 3-Phosphonooxypyruvate + NADH + H+ (R01513, EC 1.1.1.95). Catalysed by D-3-phosphoglycerate dehydrogenase / 2-oxoglutarate reductase: BW21_2719, BW21_6385, BW21_83.
(2) 3-Phosphonooxypyruvate <=> O-Phospho-L-serine. O-Phospho-L-serine + 2-Oxoglutarate <=> 3-Phosphonooxypyruvate + L-Glutamate (R04173, EC 2.6.1.52). Catalysed by phosphoserine aminotransferase: serC (BW21_1235).
(3) O-Phospho-L-serine <=> L-Serine. O-Phospho-L-serine + H2O <=> L-Serine + Orthophosphate (R00582, EC 3.1.3.3). Catalysed by phosphoserine phosphatase: serB (BW21_1851).

[Phenylalanine biosynthesis, chorismate => phenylpyruvate => phenylalanine (module M00024, complete in this genome)]
(1) Chorismate <=> Prephenate (R01715, EC 5.4.99.5). Catalysed by chorismate mutase: BW21_1148; chorismate mutase / prephenate dehydratase: pheA (BW21_1236).
(2) Prephenate <=> Phenylpyruvate. Prephenate <=> Phenylpyruvate + H2O + CO2 (R01373, EC 4.2.1.51, 4.2.1.91). Catalysed by cyclohexadienyl dehydratase: BW21_240; chorismate mutase / prephenate dehydratase: pheA.
(3) Phenylpyruvate <=> L-Phenylalanine. L-Phenylalanine + 2-Oxoglutarate <=> Phenylpyruvate + L-Glutamate (R00694, EC 2.6.1.57, 2.6.1.9). Catalysed by histidinol-phosphate aminotransferase: hisC; aromatic-amino-acid transaminase: BW21_3900, BW21_5306.

[Proline biosynthesis, glutamate => proline (module M00015, complete in this genome)]
(1) L-Glutamate <=> L-Glutamyl 5-phosphate. ATP + L-Glutamate <=> ADP + L-Glutamyl 5-phosphate (R00239, EC 2.7.2.11). Catalysed by glutamate 5-kinase: proB (BW21_702).
(2) L-Glutamyl 5-phosphate <=> L-Glutamate 5-semialdehyde. L-Glutamate 5-semialdehyde + Orthophosphate + NADP+ <=> L-Glutamyl 5-phosphate + NADPH + H+ (R03313, EC 1.2.1.41). Catalysed by glutamate-5-semialdehyde dehydrogenase: proA (BW21_769).
(3) L-Glutamate 5-semialdehyde <=> (S)-1-Pyrroline-5-carboxylate. L-Glutamate 5-semialdehyde <=> (S)-1-Pyrroline-5-carboxylate + H2O (R03314). Non-enzymatic.
(4) (S)-1-Pyrroline-5-carboxylate <=> L-Proline. L-Proline + NADP+ <=> (S)-1-Pyrroline-5-carboxylate + NADPH + H+ (R01251, EC 1.5.1.2). Catalysed by pyrroline-5-carboxylate reductase: proC (BW21_856).

[Acylglycerol degradation (module M00098, complete in this genome)]
(1) Triacylglycerol <=> 1,2-Diacyl-sn-glycerol. Triacylglycerol + H2O <=> 1,2-Diacyl-sn-glycerol + Fatty acid (R02250, EC 3.1.1.3). Catalysed by triacylglycerol lipase: lip (BW21_3791), lip (BW21_4321).
(2) 1,2-Diacyl-sn-glycerol <=> 1-Acylglycerol. 1,2-Diacyl-sn-glycerol + H2O <=> 1-Acylglycerol + Fatty acid (R02687, EC 3.1.1.3). Catalysed by triacylglycerol lipase: lip.
(3) 1-Acylglycerol <=> Glycerol. 1-Acylglycerol + H2O <=> Glycerol + Fatty acid (R01351, EC 3.1.1.23). Catalysed by acylglycerol lipase: BW21_1250.

[UDP-Glc biosynthesis, Glc => UDP-Glc (module M00549, complete in this genome)]
(1) alpha-D-Glucose <=> alpha-D-Glucose 6-phosphate. Reaction R01786 (glk), as in step 1 of module M00001.
(2) alpha-D-Glucose 6-phosphate <=> D-Glucose 1-phosphate. D-Glucose 1-phosphate <=> alpha-D-Glucose 6-phosphate (R00959, EC 5.4.2.2). Catalysed by phosphomannomutase / phosphoglucomutase: BW21_1033.
(3) D-Glucose 1-phosphate <=> UDP-glucose. UTP + D-Glucose 1-phosphate <=> Diphosphate + UDP-glucose (R00289, EC 2.7.7.9). Catalysed by UTP--glucose-1-phosphate uridylyltransferase: galU (BW21_2342), galU (BW21_3733), galU (BW21_5720), galU (BW21_930).

[Betaine biosynthesis, choline => betaine (module M00555, complete in this genome)]
(1) Choline <=> Betaine aldehyde. Choline + Acceptor <=> Betaine aldehyde + Reduced acceptor (R01025, EC 1.1.99.1). Catalysed by choline dehydrogenase: betA (BW21_5855).
(2) Betaine aldehyde <=> Betaine. Betaine aldehyde + NAD+ + H2O <=> Betaine + NADH + 2 H+ (R02565, EC 1.2.1.8). Catalysed by betaine-aldehyde dehydrogenase: betB (BW21_5853). Alternatively: Betaine aldehyde + NADP+ + H2O <=> Betaine + NADPH + 2 H+ (R02566, EC 1.2.1.8). Catalysed by betaine-aldehyde dehydrogenase: betB.

[Assimilatory nitrate reduction, nitrate => ammonia (module M00531, complete in this genome)]
(1) Nitrate <=> Nitrite. Nitrite + Acceptor + H2O <=> Nitrate + Reduced acceptor (R00798, EC 1.7.99.-). Catalysed by nitrate reductase / nitrite oxidoreductase, alpha subunit: BW21_1473, BW21_5670; nitrate reductase / nitrite oxidoreductase, beta subunit: narH (BW21_1472), narH (BW21_5669); assimilatory nitrate reductase catalytic subunit: BW21_3387; nitrate reductase gamma subunit: narI (BW21_1470), narI (BW21_5667).
(2) Nitrite <=> Ammonia. Ammonia + 3 NAD+ + 2 H2O <=> Nitrite + 3 NADH + 3 H+ (R00787, EC 1.7.1.15, 1.7.1.4). Catalysed by nitrite reductase (NADH) large subunit: nirB (BW21_5737); nitrite reductase (NADH) small subunit: nirD (BW21_5736); nitrite reductase [NAD(P)H] small subunit: nirD (BW21_3386); nitrite reductase [NAD(P)H] large subunit: nirB (BW21_3385). Alternatively: Ammonia + 3 NADP+ + 2 H2O <=> Nitrite + 3 NADPH + 3 H+ (R00789, EC 1.7.1.4). Catalysed by nitrite reductase [NAD(P)H] small subunit: nirD; nitrite reductase [NAD(P)H] large subunit: nirB.

[Phosphatidylcholine (PC) biosynthesis, PE => PC (module M00091, complete in this genome)]
(1) Phosphatidylethanolamine <=> Phosphatidyl-N-methylethanolamine. S-Adenosyl-L-methionine + Phosphatidylethanolamine <=> S-Adenosyl-L-homocysteine + Phosphatidyl-N-methylethanolamine (R02056, EC 2.1.1.17). Catalysed by phosphatidylethanolamine/phosphatidyl-N-methylethanolamine N-methyltransferase: BW21_1179.
(2) Phosphatidyl-N-methylethanolamine <=> Phosphatidyl-N-dimethylethanolamine. S-Adenosyl-L-methionine + Phosphatidyl-N-methylethanolamine <=> S-Adenosyl-L-homocysteine + Phosphatidyl-N-dimethylethanolamine (R03424, EC 2.1.1.71). Catalysed by phosphatidylethanolamine/phosphatidyl-N-methylethanolamine N-methyltransferase: BW21_1179.
(3) Phosphatidyl-N-dimethylethanolamine <=> Phosphatidylcholine. S-Adenosyl-L-methionine + Phosphatidyl-N-dimethylethanolamine <=> S-Adenosyl-L-homocysteine + Phosphatidylcholine (R01320, EC 2.1.1.71). Catalysed by phosphatidylethanolamine/phosphatidyl-N-methylethanolamine N-methyltransferase: BW21_1179.

[Phosphatidylethanolamine (PE) biosynthesis, PA => PS => PE (module M00093, complete in this genome)]
(1) Phosphatidate <=> CDP-diacylglycerol. CTP + Phosphatidate <=> Diphosphate + CDP-diacylglycerol (R01799, EC 2.7.7.41). Catalysed by phosphatidate cytidylyltransferase: BW21_1613.
(2) CDP-diacylglycerol <=> Phosphatidylserine. CDP-diacylglycerol + L-Serine <=> CMP + Phosphatidylserine (R01800, EC 2.7.8.8). Catalysed by CDP-diacylglycerol---serine O-phosphatidyltransferase: pssA (BW21_2776).
(3) Phosphatidylserine <=> Phosphatidylethanolamine. Phosphatidylserine <=> Phosphatidylethanolamine + CO2 (R02055, EC 4.1.1.65). Catalysed by phosphatidylserine decarboxylase: BW21_2777.

[Arginine biosynthesis, ornithine => arginine (module M00844, complete in this genome)]
(1) Carbamoyl phosphate + L-Ornithine <=> L-Citrulline. Carbamoyl phosphate + L-Ornithine <=> Orthophosphate + L-Citrulline (R01398, EC 2.1.3.3). Catalysed by ornithine carbamoyltransferase: argF (BW21_2083), argF (BW21_3093).
(2) L-Citrulline + L-Aspartate <=> N-(L-Arginino)succinate. ATP + L-Citrulline + L-Aspartate <=> AMP + Diphosphate + N-(L-Arginino)succinate (R01954, EC 6.3.4.5). Catalysed by argininosuccinate synthase: argG (BW21_3576).
(3) N-(L-Arginino)succinate <=> L-Arginine + Fumarate. N-(L-Arginino)succinate <=> Fumarate + L-Arginine (R01086, EC 4.3.2.1). Catalysed by argininosuccinate lyase: argH (BW21_2959), argH (BW21_6293).

[GDP-Man biosynthesis, Fru-6P => GDP-Man (module M01000, complete in this genome)]
(1) D-Fructose 6-phosphate <=> D-Mannose 6-phosphate. D-Mannose 6-phosphate <=> D-Fructose 6-phosphate (R00772, EC 5.3.1.8). Catalysed by mannose-1-phosphate guanylyltransferase / mannose-6-phosphate isomerase: BW21_3332, BW21_4694, BW21_891.
(2) D-Mannose 6-phosphate <=> D-Mannose 1-phosphate (R01818, EC 5.4.2.8). Catalysed by phosphomannomutase / phosphoglucomutase: BW21_1033.
(3) D-Mannose 1-phosphate <=> GDP-mannose. GTP + D-Mannose 1-phosphate <=> Diphosphate + GDP-mannose (R00885, EC 2.7.7.13). Catalysed by mannose-1-phosphate guanylyltransferase / mannose-6-phosphate isomerase: BW21_3332, BW21_4694, BW21_891.

[GDP-6-deoxy-Tal biosynthesis, GDP-Man => GDP-6-deoxy-Tal (module M01019, complete in this genome)]
(1) GDP-mannose <=> GDP-4-dehydro-6-deoxy-D-mannose. GDP-mannose <=> GDP-4-dehydro-6-deoxy-D-mannose + H2O (R00888, EC 4.2.1.47). Catalysed by GDPmannose 4,6-dehydratase: gmd (BW21_3740), gmd (BW21_898).
(2) GDP-4-dehydro-6-deoxy-D-mannose <=> GDP-6-deoxy-D-talose. GDP-6-deoxy-D-talose + NAD+ <=> GDP-4-dehydro-6-deoxy-D-mannose + NADH + H+ (R03396, EC 1.1.1.135). Catalysed by GDP-6-deoxy-D-talose 4-dehydrogenase: BW21_3742, BW21_899. Alternatively: GDP-6-deoxy-D-talose + NADP+ <=> GDP-4-dehydro-6-deoxy-D-mannose + NADPH + H+ (R03398, EC 1.1.1.135). Catalysed by GDP-6-deoxy-D-talose 4-dehydrogenase: BW21_3742, BW21_899.

[Cysteine biosynthesis, serine => cysteine (module M00021, complete in this genome)]
(1) L-Serine <=> O-Acetyl-L-serine. L-Serine + Acetyl-CoA <=> O-Acetyl-L-serine + CoA (R00586, EC 2.3.1.30). Catalysed by serine O-acetyltransferase: cysE (BW21_1535), BW21_4243, BW21_5843.
(2) O-Acetyl-L-serine + Hydrogen sulfide <=> L-Cysteine. O-Acetyl-L-serine + Hydrogen sulfide <=> L-Cysteine + Acetate (R00897, EC 2.5.1.47). Catalysed by cysteine synthase: BW21_4867, BW21_5546.

[Glutathione biosynthesis, glutamate => glutathione (module M00118, complete in this genome)]
(1) L-Glutamate <=> gamma-L-Glutamyl-L-cysteine. ATP + L-Glutamate + L-Cysteine <=> ADP + Orthophosphate + gamma-L-Glutamyl-L-cysteine (R00894, EC 6.3.2.2). Catalysed by glutamate---cysteine ligase: gshA (BW21_104), gshA (BW21_3447); glutamate---cysteine ligase / carboxylate-amine ligase: BW21_198.
(2) gamma-L-Glutamyl-L-cysteine <=> Glutathione. ATP + gamma-L-Glutamyl-L-cysteine + Glycine <=> ADP + Orthophosphate + Glutathione (R00497, EC 6.3.2.3). Catalysed by glutathione synthase: gshB (BW21_3446).

[Anthranilate degradation, anthranilate => catechol (module M00637, complete in this genome)]
(1) Anthranilate <=> Catechol. Anthranilate + Oxygen + NADH + H+ <=> Catechol + Ammonia + CO2 + NAD+ (R00823, EC 1.14.12.1). Catalysed by anthranilate 1,2-dioxygenase large subunit: BW21_4639; anthranilate 1,2-dioxygenase small subunit: BW21_4640; anthranilate 1,2-dioxygenase ferredoxin component: ndoA (BW21_4641); anthranilate 1,2-dioxygenase ferredoxin reductase component: BW21_4642. Alternatively: Anthranilate + Oxygen + NADPH + H+ <=> Catechol + Ammonia + CO2 + NADP+ (R00825, EC 1.14.12.1). Catalysed by anthranilate 1,2-dioxygenase large subunit: BW21_4639; anthranilate 1,2-dioxygenase small subunit: BW21_4640; anthranilate 1,2-dioxygenase ferredoxin component: ndoA; anthranilate 1,2-dioxygenase ferredoxin reductase component: BW21_4642.

[Phosphate acetyltransferase-acetate kinase pathway, acetyl-CoA => acetate (module M00579, complete in this genome)]
(1) Acetyl-CoA <=> Acetyl phosphate. Acetyl-CoA + Orthophosphate <=> CoA + Acetyl phosphate (R00230, EC 2.3.1.8). Catalysed by phosphate acetyltransferase: BW21_4575.
(2) Acetyl phosphate <=> Acetate. ATP + Acetate <=> ADP + Acetyl phosphate (R00315, EC 2.7.2.1). Catalysed by acetate kinase: ackA (BW21_4574).

[Proline degradation, proline => glutamate (module M00970, complete in this genome)]
(1) L-Proline <=> (S)-1-Pyrroline-5-carboxylate. L-Proline + Quinone <=> (S)-1-Pyrroline-5-carboxylate + Hydroquinone (R01253, EC 1.5.5.2). Catalysed by proline dehydrogenase: BW21_2637; RHH-type transcriptional regulator, proline utilization regulon repressor / proline dehydrogenase / delta 1-pyrroline-5-carboxylate dehydrogenase: BW21_245.
(2) (S)-1-Pyrroline-5-carboxylate <=> L-Glutamate 5-semialdehyde. L-Glutamate 5-semialdehyde <=> (S)-1-Pyrroline-5-carboxylate + H2O (R03314). Non-enzymatic.
(3) L-Glutamate 5-semialdehyde <=> L-Glutamate. L-Glutamate 5-semialdehyde + NADP+ + H2O <=> L-Glutamate + NADPH + H+ (R13148, EC 1.2.1.88). Catalysed by RHH-type transcriptional regulator, proline utilization regulon repressor / proline dehydrogenase / delta 1-pyrroline-5-carboxylate dehydrogenase: BW21_245.

[Cobalamin biosynthesis, anaerobic, uroporphyrinogen III => sirohydrochlorin => cobyrinate a,c-diamide (module M00924, partly present)]
(1) Uroporphyrinogen III <=> Precorrin 2. 2 S-Adenosyl-L-methionine + Uroporphyrinogen III <=> 2 S-Adenosyl-L-homocysteine + Precorrin 2 (R03194, EC 2.1.1.107). Catalysed by uroporphyrin-III C-methyltransferase: cobA (BW21_3003), cobA (BW21_5739); uroporphyrinogen III methyltransferase / synthase: BW21_2954.
(2) Precorrin 2 <=> Sirohydrochlorin. Reaction R03947. No gene is listed for this step.
(3) Sirohydrochlorin <=> Cobalt-sirohydrochlorin. Sirohydrochlorin + Cobalt ion <=> Cobalt-sirohydrochlorin + 2 H+ (R05807, EC 4.99.1.3). Catalysed by sirohydrochlorin cobaltochelatase: BW21_3002.
(4) Cobalt-sirohydrochlorin <=> Cobalt-factor III. Cobalt-sirohydrochlorin + S-Adenosyl-L-methionine <=> Cobalt-factor III + S-Adenosyl-L-homocysteine (R05808, EC 2.1.1.151). Catalysed by precorrin-2/cobalt-factor-2 C20-methyltransferase: cobI (BW21_2108).
(5) Cobalt-factor III <=> Cobalt-precorrin 4. S-Adenosyl-L-methionine + Cobalt-factor III + Reduced acceptor <=> S-Adenosyl-L-homocysteine + Cobalt-precorrin 4 + Acceptor (R11580, EC 2.1.1.272). Catalysed by cobalt-precorrin 5A hydrolase / cobalt-factor III methyltransferase / precorrin-3B C17-methyltransferase: cobJ (BW21_2109).
(6) Cobalt-precorrin 4 <=> Cobalt-precorrin 5A. Cobalt-precorrin 4 + S-Adenosyl-L-methionine <=> Cobalt-precorrin 5A + S-Adenosyl-L-homocysteine (R05810, EC 2.1.1.271). Catalysed by precorrin-4/cobalt-precorrin-4 C11-methyltransferase: cobM (BW21_2102).
(7) Cobalt-precorrin 5A <=> Cobalt-precorrin 5B. Cobalt-precorrin 5A + H2O <=> Cobalt-precorrin 5B + Acetaldehyde (R07772, EC 3.7.1.12). Catalysed by cobalt-precorrin 5A hydrolase: BW21_2119; cobalt-precorrin 5A hydrolase / cobalt-factor III methyltransferase / precorrin-3B C17-methyltransferase: cobJ.
(8) Cobalt-precorrin 5B <=> Cobalt-precorrin 6. Cobalt-precorrin 5B + S-Adenosyl-L-methionine <=> Cobalt-precorrin 6 + S-Adenosyl-L-homocysteine (R07773, EC 2.1.1.195). Catalysed by cobalt-precorrin-5B (C1)-methyltransferase: cbiD (BW21_2104).
(9) Cobalt-precorrin 6 <=> Cobalt-dihydro-precorrin 6. Cobalt-precorrin 6 + NADH + H+ <=> Cobalt-dihydro-precorrin 6 + NAD+ (R05812, EC 1.3.1.106). Catalysed by precorrin-6A/cobalt-precorrin-6A reductase: cobK (BW21_2103).
